820.5511 (emmamglass/PATHGENN): Nitrogen metabolism
Organism: Bacteroides uniformis
6 reactions and 17 genes.
The model file names no subsystems; reactions are grouped by the subsystem or pathway that their identifiers have in BiGG, VMH, KEGG or MetaCyc, so a group may be only a fragment of its pathway.
Identifiers like mvn:Mevan_1152 are KEGG genes, often of other species, which seem to stand in for this genome's matching genes.

- N2 + 8 Reducedferredoxin + 16 H2O + 16 ATP <-> 8 Oxidizedferredoxin + H2 + 16 ADP + 16 Phosphate + 2 NH3 + 6 H+ in the cytosol. reduced ferredoxin:dinitrogen oxidoreductase (ATP-hydrolysing) (EC 1.18.6.1), encoded by mvn:Mevan_1152 or rob:CK5_16530 or kor:AWR26_13280 or geo:Geob_2455 or mig:Metig_1419.
- Carbamate + ATP <-> ADP + Carbamoylphosphate in the cytosol. ATP:carbamate phosphotransferase (EC 2.7.2.2), encoded by ctc:CTC_01706 or bun:Bun01g_28850 or bun:Bun01g_28840 or bun:Bun01g_01670 or haxi:HAALTHF_04080n.
- 6 Cytochrome c3+ + 2 H2O + NH3 <-> Nitrite + 6 Cytochrome c2+ + 7 H+ in the cytosol. ammonia:ferricytochrome-c oxidoreductase (EC 1.7.2.2), encoded by ebt:EBL_c30780 or bcel:BcellWH2_04867 or bhf:C3V43_12280.
- Ethylnitronate + O2 + H+ + FMNH2 <-> H2O + FMN + Acetaldehyde + Nitrite in the cytosol. ethylnitronate:oxygen 2-oxidoreductase (nitrite-forming) (EC 1.13.12.16), encoded by bao:BAMF_2926.
- 3 NADH + 4 H+ + Nitrite -> NH4OH + H2O + 3 NAD in the cytosol. ammonium-hydroxide:NADP+ oxidoreductase (EC 1.7.1.4), encoded by cbra:A6J81_05915.
- Hydroxylamine + NADH + 2 H+ -> H2O + NAD + NH3 in the cytosol. Hydroxylamine Reductase (Nadh) (EC 1.7.1.10, 1.7.99.1), encoded by mew:MSWAN_2151 or bun:Bun01g_31670.

Genes: mvn:Mevan_1152, rob:CK5_16530, kor:AWR26_13280, geo:Geob_2455, mig:Metig_1419, ctc:CTC_01706, bun:Bun01g_28850, bun:Bun01g_28840, bun:Bun01g_01670, haxi:HAALTHF_04080n, ebt:EBL_c30780, bcel:BcellWH2_04867, bhf:C3V43_12280, bao:BAMF_2926, cbra:A6J81_05915, mew:MSWAN_2151, bun:Bun01g_31670